Cardiolipin Biosynthesis CL(22:5(4Z,7Z,10Z,13Z,16Z)/14:0/16:0/14:0) (SMP0308282)

Organism: Mus musculus
Category: Metabolite Pathway / Metabolic

Reactions among these elements
1. Dihydroxyacetone phosphate + NADH => Glycerol 3-phosphate + NAD; catalyst: Glycerol-3-phosphate dehydrogenase [NAD(+)], cytoplasmic (Gpd1)
2. Osbondoyl-CoA + Glycerol 3-phosphate => Coenzyme A + LysoPA(22:5(4Z,7Z,10Z,13Z,16Z)/0:0); catalyst: Glycerol-3-phosphate acyltransferase (Gpam)

Proteins
Glycerol-3-phosphate dehydrogenase [NAD(+)], cytoplasmic (Gpd1, P13707); Glycerol-3-phosphate dehydrogenase [NAD(+)], cytoplasmic (Gpd1, Q5DTS5); 1-Acyl-sn-glycerol-3-phosphate acyltransferase epsilon (Agpat5, Q9D1E8); 1-acyl-sn-glycerol-3-phosphate acyltransferase epsilon (Agpat5, Q8CGN6); Phosphatidate cytidylyltransferase 2 (Cds2, Q99L43); Phosphatidate cytidylyltransferase 2 (Cds2, Q6NSU1); CDP-diacylglycerol--glycerol-3-phosphate 3-phosphatidyltransferase, mitochondrial (Pgs1, Q8BHF7); CDP-diacylglycerol--glycerol-3-phosphate 3-phosphatidyltransferase, mitochondrial (Pgs1, Q8R4R7); Phosphatidylglycerophosphatase and protein-tyrosine phosphatase 1 (Ptpmt1, Q66GT5); Phosphatidylglycerophosphatase and protein-tyrosine phosphatase 1 (Ptpmt1, Q9D622); Glycerol-3-phosphate acyltransferase; Cardiolipin synthase

Genes in the diagram
Gpam, Crls1

Metabolites
CDP-DG(16:0/14:0); Coenzyme A; Cytidine monophosphate; Cytidine triphosphate; Dihydroxyacetone phosphate; Glycerol 3-phosphate; Hydrogen Ion; LysoPA(22:5(4Z,7Z,10Z,13Z,16Z)/0:0); NAD; NADH; Osbondoyl-CoA; PA(22:5(4Z,7Z,10Z,13Z,16Z)/14:0); PG(16:0/16:0); Phosphate; Pyrophosphate; Tetradecanoyl-CoA ; Water

Summary
Cardiolipin (CL) is an important component of the inner mitochondrial membrane where it constitutes about 20% of the total lipid composition. It is essential for the optimal function of numerous enzymes that are involved in mitochondrial energy metabolism (Wikipedia). Cardiolipin biosynthesis occurs mainly in the mitochondria, but there also exists an alternative synthesis route for CDP-diacylglycerol that takes place in the endoplasmic reticulum. This second route may supplement this pathway. All membrane-localized enzymes are coloured dark green in the image. First, dihydroxyacetone phosphate (or glycerone phosphate) from glycolysis is used by the cytosolic enzyme glycerol-3-phosphate dehydrogenase [NAD(+)] to synthesize sn-glycerol 3-phosphate. Second, the mitochondrial outer membrane enzyme glycerol-3-phosphate acyltransferase esterifies an acyl-group to the sn-1 position of sn-glycerol 3-phosphate to form 1-acyl-sn-glycerol 3-phosphate (lysophosphatidic acid or LPA). Third, the enzyme 1-acyl-sn-glycerol-3-phosphate acyltransferase converts LPA into phosphatidic acid (PA or 1,2-diacyl-sn-glycerol 3-phosphate) by esterifying an acyl-group to the sn-2 position of the glycerol backbone. PA is then transferred to the inner mitochondrial membrane to continue cardiolipin synthesis. Fourth, magnesium-dependent phosphatidate cytidylyltransferase catalyzes the conversion of PA into CDP-diacylglycerol. Fifth, CDP-diacylglycerol--glycerol-3-phosphate 3-phosphatidyltransferase synthesizes phosphatidylglycerophosphate (PGP). Sixth, phosphatidylglycerophosphatase and protein-tyrosine phosphatase dephosphorylates PGP to form phosphatidylglycerol (PG). Last, cardiolipin synthase catalyzes the synthesis of cardiolipin by transferring a phosphatidyl group from a second CDP-diacylglycerol to PG. It requires a divalent metal cation cofactor.

References
PMID 3027100, PMID 3755721, PMID 3015943, PMID 1721057, PMID 16682971, PMID 16141072